seed.pwy294 in an organism or community that the file does not name
Subsystem of Methanothermobacter_A_sp_ (MetabioinfomicsLab/Sanguineti_2025_code), a genome-scale metabolic model of an organism or community that the file does not name. It holds 3 reactions and 2 genes.

- L-Glutamine + Chorismate <-> L-Glutamate + ADC in the cytosol. chorismate:L-glutamine aminotransferase (EC 2.6.1.85, 6.3.5.8), encoded by mca_mca_bin_63425_contig_40911_1235_2560.
- H2O + Glycine + 5-10-Methylenetetrahydrofolate <-> L-Serine + Tetrahydrofolate in the cytosol. 5,10-Methylenetetrahydrofolate:glycine hydroxymethyltransferase (EC 2.1.2.1), encoded by mca_mca_bin_63425_contig_85926_1949_810.
- L-Serine + H4MPT -> H2O + Glycine + 5,10-Methylenetetrahydromethanopterin in the cytosol. 5,10-methylenetetrahydromethanopterin:glycine hydroxymethyltransferase (EC 2.1.2.1), encoded by mca_mca_bin_63425_contig_85926_1949_810. Closed in the default model.

Genes: mca_mca_bin_63425_contig_85926_1949_810, mca_mca_bin_63425_contig_40911_1235_2560